Biotin metabolism in Escherichia coli TX1999
Subsystem of AGORA2 Escherichia coli TX1999, a genome-scale metabolic model of Escherichia coli TX1999, version 2.01. It holds 17 reactions and 9 genes.

1. 8-amino-7-oxononanoate synthase (AOXSr), EC 2.3.1.47
   L-alanine + proton + Pimeloyl-CoA ⇌ 8-Amino-7-oxononanoate + Carbon dioxide + Coenzyme A  (cytosol)
   MetaNetX MNXR733

2. adenosylmethionine-8-amino-7-oxononanoate transaminase (AMAOTr), EC 2.6.1.62
   8-Amino-7-oxononanoate + S-Adenosyl-L-methionine ⇌ S-Adenosyl-4-methylthio-2-oxobutanoate + 7,8-Diaminononanoate  (cytosol)
   Genes: 670903.3.770.peg
   MetaNetX MNXR700

3. dethiobiotin synthase (DBTS), EC 6.3.3.3
   ATP + Carbon dioxide + 7,8-Diaminononanoate → ADP + Dethiobiotin + 3 proton + hydrogenphosphate  (cytosol)
   Genes: 670903.3.1614.peg or 670903.3.774.peg
   MetaNetX MNXR1455

4. Biotin synthase (BTS4), EC 2.8.1.6
   S-Adenosyl-L-methionine + Dethiobiotin + Sulfur → Biotin + 5-Deoxyadenosine + proton + L-methionine  (cytosol)
   Genes: 670903.3.771.peg
   MetaNetX MNXR81823

5. Biotin sulfoxide reductase (BSORx), EC 1.-.-.-
   d-biotin d-sulfoxide + proton + Nicotinamide adenine dinucleotide - reduced → Biotin + Water + Nicotinamide adenine dinucleotide  (cytosol)
   Genes: BC80_RS05210
   MetaNetX MNXR26767

6. Biotin sulfoxide reductase (BSORy), EC 1.-.-.-
   d-biotin d-sulfoxide + proton + Nicotinamide adenine dinucleotide phosphate - reduced → Biotin + Water + Nicotinamide adenine dinucleotide phosphate  (cytosol)
   Genes: BC80_RS05210
   MetaNetX MNXR26768

7. biotin-carboxyl-carrier-protein:carbon-dioxide ligase (ADP-forming) (BTNCLi)
   Holocarboxylase (biotin covalent bound to Lys residue of apoC) + ATP + Bicarbonate → ADP + Carboxybiotin-carboxyl-carrier protein + proton + hydrogenphosphate  (cytosol)
   Genes: BC80_RS02915 and unknown gene and BC80_RS06595 and BC80_RS06600

8. Malonyl-CoA methyltransferase BioC (MALCOAMT), EC 2.1.1.197
   S-Adenosyl-L-methionine + Malonyl-CoA → S-Adenosyl-L-homocysteine + Malonyl-CoA methyl ester  (cytosol)

9. Malonyl-CoA condensation catalyzed by FabH (MALCOACD)
   proton + Malonyl-[acyl-carrier protein] + Malonyl-CoA methyl ester → 3-ketoglutaryl-ACP methyl ester + Carbon dioxide + Coenzyme A  (cytosol)

10. 3-ketoacyl-ACP-reductase (FabG) (3OAACPR1)
   3-ketoglutaryl-ACP methyl ester + proton + Nicotinamide adenine dinucleotide phosphate - reduced → 3-hydroxyglutaryl-ACP methyl ester + Nicotinamide adenine dinucleotide phosphate  (cytosol)

11. 3-hydroxyacyl-ACP-dehydratase (FabZ) (3HACPR1)
   3-hydroxyglutaryl-ACP methyl ester → Enoylglutaryl-ACP methyl ester + Water  (cytosol)

12. Enoyl-ACP-reductase (FabI) (EACPR1)
   Enoylglutaryl-ACP methyl ester + proton + Nicotinamide adenine dinucleotide phosphate - reduced → Glutaryl-ACP methyl ester + Nicotinamide adenine dinucleotide phosphate  (cytosol)

13. Glutaryl-ACP condensation catalyzed by FabB or FabF (GACPCD)
   Glutaryl-ACP methyl ester + proton + Malonyl-[acyl-carrier protein] → 3-ketopimeloyl-ACP methyl ester + acyl carrier protein + Carbon dioxide  (cytosol)

14. 3-ketoacyl-ACP-reductase (FabG) (3OAACPR2)
   3-ketopimeloyl-ACP methyl ester + proton + Nicotinamide adenine dinucleotide phosphate - reduced → 3-hydroxypimeloyl-ACP methyl ester + Nicotinamide adenine dinucleotide phosphate  (cytosol)

15. 3-hydroxyacyl-ACP-dehydratase (FabZ) (3HACPR2)
   3-hydroxypimeloyl-ACP methyl ester → Enoylpimeloyl-ACP methyl ester + Water  (cytosol)

16. Enoyl-ACP-reductase (FabI) (EACPR2)
   Enoylpimeloyl-ACP methyl ester + proton + Nicotinamide adenine dinucleotide phosphate - reduced → Nicotinamide adenine dinucleotide phosphate + Pimeloyl-ACP methyl ester  (cytosol)

17. Cleavage of ester from pimeloyl-ACP methyl ester (BioH) (PMACPME), EC 3.1.1.85
   Water + Pimeloyl-ACP methyl ester → proton + methanol + Pimeloyl-ACP  (cytosol)
   Genes: 670903.3.3918_4.peg

Genes: 670903.3.770.peg, BC80_RS05210, BC80_RS02915, BC80_RS06595, BC80_RS06600, 670903.3.771.peg, 670903.3.1614.peg, 670903.3.774.peg, 670903.3.3918_4.peg